Toluene degradation in Saccharothrix espanaensis (strain ATCC 51144 / DSM 44229 / JCM 9112 / NBRC 15066 / NRRL 15764)
Subsystem of Path2Models BMID000000142616, a genome-scale metabolic model of Saccharothrix espanaensis (strain ATCC 51144 / DSM 44229 / JCM 9112 / NBRC 15066 / NRRL 15764). It holds 4 reactions and 3 genes.
The model assigns no subsystems; reactions are grouped by the KEGG pathway of their KEGG reaction, so a group may be only a fragment of its pathway. Arrows are two-way because the pipeline did not curate directions.

1. 4-Methylcatechol:oxygen 1,2-oxidoreductase(decyclizing) (MNXR59821_i), EC 1.13.11.1
   2 H(+) + 3-methyl-cis,cis-muconate ⇌ dioxygen + 4-methylcatechol  (intracellular)
   Genes: BN6_46850

2. toluene,NADH:oxygen oxidoreductase (1,2-hydroxylating) (MNXR7592_i), EC 1.14.12.11
   H(+) + NADH(2-) + dioxygen + toluene ⇌ toluene-cis-1,2-dihydrodiol + NAD(+)  (intracellular)
   Genes: BN6_62310

3. dienelactone hydrolase (MNXR58015_i), EC 3.1.1.45
   H2O + 3-Chloro-2-methyldienelactone ⇌ H(+) + 3-chloro-2-methyl-maleylacetate  (intracellular)
   Genes: BN6_01870

4. dienelactone hydrolase (MNXR10797_i), EC 3.1.1.-, 3.1.1.45
   H2O + 2-chloro-5-methyl-dienelactone ⇌ H(+) + 2-chloro-5-methyl-maleylacetate  (intracellular)
   Genes: BN6_01870

Genes: BN6_62310, BN6_46850, BN6_01870